One subsystem of Lactobacillus paralimentarius strain KACC 16343 (Tjmoutinho/Lactobacillus), a genome-scale metabolic model of Companilactobacillus paralimentarius: 6 reactions and 9 genes.
The model file names no subsystems; reactions are grouped by the subsystem or pathway that their identifiers have in BiGG, VMH, KEGG or MetaCyc, so a group may be only a fragment of its pathway.

- H2O + N-Acetyl-L-aspartate ⇌ Acetate + L-Aspartate in the cytosol. N-Acetyl-L-aspartate amidohydrolase (EC 3.5.1.15), encoded by 83526_._4_._peg_._1618.
- ATP + NH3 + L-Aspartate → PPi + AMP + 2 H+ + L-Asparagine in the cytosol. L-Aspartate:ammonia ligase (AMP-forming) (EC 6.3.1.1, 6.3.5.4), encoded by 83526_._4_._peg_._1691.
- 2-Oxoglutarate + L-Aspartate ⇌ L-Glutamate + Oxaloacetate in the cytosol. L-Aspartate:2-oxoglutarate aminotransferase (EC 2.6.1.1), encoded by 83526_._4_._peg_._1120 or 83526_._4_._peg_._1682 or 83526_._4_._peg_._2380 or 83526_._4_._peg_._2588.
- ATP + NH3 + L-Glutamate → ADP + Phosphate + L-Glutamine + H+ in the cytosol. L-Glutamate:ammonia ligase (ADP-forming) (EC 6.3.1.2), encoded by 83526_._4_._peg_._2403.
- H2O + 2 ATP + CO2 + NH3 ⇌ 2 ADP + Phosphate + 3 H+ + Carbamoylphosphate in the cytosol. Carbon-dioxide:ammonia ligase (ADP-forming,carbamate-phosphorylating) (EC 6.3.4.16, 6.3.4.16-), encoded by 83526_._4_._peg_._831.
- H2O + NAD + L-Alanine ⇌ NADH + NH3 + Pyruvate + H+ in the cytosol. L-Alanine:NAD+ oxidoreductase (deaminating) (EC 1.4.1.1), encoded by 83526_._4_._peg_._2444.

Genes: 83526_._4_._peg_._1618, 83526_._4_._peg_._1691, 83526_._4_._peg_._2403, 83526_._4_._peg_._831, 83526_._4_._peg_._2444, 83526_._4_._peg_._1120, 83526_._4_._peg_._1682, 83526_._4_._peg_._2380, 83526_._4_._peg_._2588

Subsystem: Alanine, aspartate and glutamate metabolism